SRR9222398.asm1 (Gibbons-Lab/2021_microbiome_course_data): Xenobiotic tolerance
Organism: an organism or community that the file does not name
11 reactions and 3 genes.
The model file names no subsystems; reactions are grouped by the subsystem or pathway that their identifiers have in BiGG, VMH, KEGG or MetaCyc, so a group may be only a fragment of its pathway.

reaction | equation | compartment | EC | gene rule | PMID
TNTR1: TNT nitroreductase 4 Hydroxylamino 2 6 dinitrotoluene | H+ + 2 Nicotinamide adenine dinucleotide phosphate - reduced + 2 4 6 Trinitrotoluene => 4 Hydroxylamino 2 6 dinitrotoluene + H2O + 2 Nicotinamide adenine dinucleotide phosphate | cytosol | - | k141_140_23 or k141_4_3 | -
TNTHAC1: 2 4 6 dinitrotoluene meisenheimer dihydrideTNT derived hydroxylamines condensation | 4 Hydroxylamino 2 6 dinitrotoluene + 2 4 6 trinitrotoluene Meisenheimer dihydride complex => N N bis 3 5 dinitrotolyl amine + H2O + Nitrite | cytosol | - | none (spontaneous) | -
DNTAep: N N bis 3 5 dinitrotolyl  amine extrusion pump | N N bis 3 5 dinitrotolyl amine [cytosol] + H+ [periplasm] => N N bis 3 5 dinitrotolyl amine [extracellular space] + H+ [cytosol] | several | - | k141_150_104 | -
TNTR1x: TNT nitroreductase 4 Hydroxylamino 2 6 dinitrotoluene | H+ + 2 Nicotinamide adenine dinucleotide - reduced + 2 4 6 Trinitrotoluene => 4 Hydroxylamino 2 6 dinitrotoluene + H2O + 2 Nicotinamide adenine dinucleotide | cytosol | - | k141_140_23 | -
TNTR2: TNT nitroreductase 2 Hydroxylamino 4 6 dinitrotoluene | H+ + 2 Nicotinamide adenine dinucleotide phosphate - reduced + 2 4 6 Trinitrotoluene => 2 Hydroxylamino 4 6 dinitrotoluene + H2O + 2 Nicotinamide adenine dinucleotide phosphate | cytosol | - | k141_140_23 or k141_4_3 | -
TNTHAC2: 2 4 6 dinitrotoluene meisenheimer dihydrideTNT derived hydroxylamines condensation | 2 Hydroxylamino 4 6 dinitrotoluene + 2 4 6 trinitrotoluene Meisenheimer dihydride complex => N 2 methyl 3 5 dinitrophenyl 4 methyl 3 5 dinitroaniline + H2O + Nitrite | cytosol | - | none (spontaneous) | -
MDNTHAep: N  2 methyl 3 5 dinitrophenyl  4 methyl 3 5 dinitroaniline extrusion pump | N 2 methyl 3 5 dinitrophenyl 4 methyl 3 5 dinitroaniline [cytosol] + H+ [periplasm] => N 2 methyl 3 5 dinitrophenyl 4 methyl 3 5 dinitroaniline [extracellular space] + H+ [cytosol] | several | - | k141_150_104 | -
TNTR2x: TNT nitroreductase 2 Hydroxylamino 4 6 dinitrotoluene | H+ + 2 Nicotinamide adenine dinucleotide - reduced + 2 4 6 Trinitrotoluene => 2 Hydroxylamino 4 6 dinitrotoluene + H2O + 2 Nicotinamide adenine dinucleotide | cytosol | - | k141_140_23 | -
TNTR3: TNT nitroreductase Meisenheimer monohydride complex forming | H+ + Nicotinamide adenine dinucleotide phosphate - reduced + 2 2 4 6 Trinitrotoluene => Nicotinamide adenine dinucleotide phosphate + 2 2 4 6 Trinitrotoluene Meisenheimer monohydride complex | cytosol | - | k141_4_3 | -
TNTR4: TNT nitroreductase Meisenheimer dihydride complex forming | H+ + Nicotinamide adenine dinucleotide phosphate - reduced + 2 2 4 6 Trinitrotoluene Meisenheimer monohydride complex => Nicotinamide adenine dinucleotide phosphate + 2 2 4 6 trinitrotoluene Meisenheimer dihydride complex | cytosol | - | k141_4_3 | -
TNTep: 2 4 6 trinitrotoluene extrusion pump | H+ [periplasm] + 2 4 6 Trinitrotoluene [cytosol] => H+ [cytosol] + 2 4 6 Trinitrotoluene [extracellular space] | several | - | k141_150_104 | -